Cardiolipin Biosynthesis CL(i-12:0/17:0/i-18:0/a-25:0) (SMP0224782)

Organism: Homo sapiens
Category: Metabolite Pathway / Metabolic

Summary:
Cardiolipin (CL) is an important component of the inner mitochondrial membrane where it constitutes about 20% of the total lipid composition. It is essential for the optimal function of numerous enzymes that are involved in mitochondrial energy metabolism (Wikipedia). Cardiolipin biosynthesis occurs mainly in the mitochondria, but there also exists an alternative synthesis route for CDP-diacylglycerol that takes place in the endoplasmic reticulum. This second route may supplement this pathway. All membrane-localized enzymes are coloured dark green in the image. First, dihydroxyacetone phosphate (or glycerone phosphate) from glycolysis is used by the cytosolic enzyme glycerol-3-phosphate dehydrogenase [NAD(+)] to synthesize sn-glycerol 3-phosphate. Second, the mitochondrial outer membrane enzyme glycerol-3-phosphate acyltransferase esterifies an acyl-group to the sn-1 position of sn-glycerol 3-phosphate to form 1-acyl-sn-glycerol 3-phosphate (lysophosphatidic acid or LPA). Third, the enzyme 1-acyl-sn-glycerol-3-phosphate acyltransferase converts LPA into phosphatidic acid (PA or 1,2-diacyl-sn-glycerol 3-phosphate) by esterifying an acyl-group to the sn-2 position of the glycerol backbone. PA is then transferred to the inner mitochondrial membrane to continue cardiolipin synthesis. Fourth, magnesium-dependent phosphatidate cytidylyltransferase catalyzes the conversion of PA into CDP-diacylglycerol. Fifth, CDP-diacylglycerol--glycerol-3-phosphate 3-phosphatidyltransferase synthesizes phosphatidylglycerophosphate (PGP). Sixth, phosphatidylglycerophosphatase and protein-tyrosine phosphatase dephosphorylates PGP to form phosphatidylglycerol (PG). Last, cardiolipin synthase catalyzes the synthesis of cardiolipin by transferring a phosphatidyl group from a second CDP-diacylglycerol to PG. It requires a divalent metal cation cofactor.

Proteins:
Glycerol-3-phosphate dehydrogenase [NAD(+)], cytoplasmic (GPD1, P21695); 1-Acyl-sn-glycerol-3-phosphate acyltransferase epsilon (AGPAT5, Q9NUQ2); Phosphatidate cytidylyltransferase 2 (CDS2, O95674); CDP-diacylglycerol--glycerol-3-phosphate 3-phosphatidyltransferase, mitochondrial (PGS1, Q32NB8); Phosphatidylglycerophosphatase and protein-tyrosine phosphatase 1 (PTPMT1, Q8WUK0); Cardiolipin synthase (CRLS1, Q9UJA2); Glycerol-3-phosphate acyltransferase

Genes in the diagram:
GPAM

Metabolites:
CDP-DG(i-18:0/a-25:0); Coenzyme A; Cytidine monophosphate; Cytidine triphosphate; Dihydroxyacetone phosphate; Glycerol 3-phosphate; Heptadecanoyl-CoA; Hydrogen Ion; Isododecanoyl-CoA; LysoPA(i-12:0/0:0); NAD; NADH; PG(16:0/16:0); Phosphate; Pyrophosphate; Water

Reactions among these elements:
1. Dihydroxyacetone phosphate + NADH => Glycerol 3-phosphate + NAD; catalysed by Glycerol-3-phosphate dehydrogenase [NAD(+)], cytoplasmic (GPD1)
2. Isododecanoyl-CoA + Glycerol 3-phosphate => Coenzyme A + LysoPA(i-12:0/0:0); catalysed by Glycerol-3-phosphate acyltransferase (GPAM)

References:
PMID 16678169, PMID 21173190, PMID 22409430, PMID 18238778, PMID 24549054, PMID 7772607, PMID 14702039, PMID 17974005